Pantothenate and CoA biosynthesis in Waddlia chondrophila (strain ATCC VR-1470 / WSU 86-1044)
Subsystem of Path2Models BMID000000141945, a genome-scale metabolic model of Waddlia chondrophila (strain ATCC VR-1470 / WSU 86-1044). It holds 7 reactions and 5 genes.
The model assigns no subsystems; reactions are grouped by the KEGG pathway of their KEGG reaction, so a group may be only a fragment of its pathway. Arrows are two-way because the pipeline did not curate directions.

- H(+) + CoA + ADP <=> ATP + 3'-dephospho-CoA(2-) in the intracellular. ATP:dephospho-CoA 3'-phosphotransferase (EC 2.7.1.24), encoded by wcw_1646 or MetaCyc_GHGA_1646_MONOMER.
- H(+) + ATP + D-pantetheine 4'-phosphate <=> diphosphate(3-) + 3'-dephospho-CoA(2-) in the intracellular. ATP:pantetheine-4'-phosphate adenylyltransferase (EC 2.7.7.3), no gene assigned.
- (R)-4'-phosphopantothenate + L-cysteine zwitterion + CTP(3-) <=> H(+) + diphosphate(3-) + CMP + N-[(R)-4-phosphonatopantothenoyl]-L-cysteinate in the intracellular. (R)-4'-Phosphopantothenate:L-cysteine ligase (EC 6.3.2.5), no gene assigned.
- H(+) + N-[(R)-4-phosphonatopantothenoyl]-L-cysteinate <=> CO(2) + D-pantetheine 4'-phosphate in the intracellular. N-[(R)-4'-Phosphopantothenoyl]-L-cysteine carboxy-lyase (EC 4.1.1.36), no gene assigned.
- H2O + holo-[acyl-carrier protein] <=> apo-[acyl-carrier protein] + D-pantetheine 4'-phosphate in the intracellular. [Acyl-carrier-protein] 4'-pantetheine-phosphohydrolase (EC 3.1.4.14), no gene assigned.
- CoA + apo-[acyl-carrier protein] <=> adenosine 3',5'-bisphosphate + holo-[acyl-carrier protein] in the intracellular. CoA:apo-[acyl-carrier-protein] pantetheinephosphotransferase (EC 2.7.8.-, 2.7.8.7), encoded by wcw_1185 or MetaCyc_GHGA_1185_MONOMER.
- 3-methyl-2-oxobutanoate + L-glutamate <=> L-valine zwitterion + 2-oxoglutarate in the intracellular. L-Valine:2-oxoglutarate aminotransferase (EC 2.6.1.42, 2.6.1.6), encoded by wcw_1707.